Path2Models BMID000000141700: Sesquiterpenoid and triterpenoid biosynthesis
Organism: Lactobacillus amylovorus (strain GRL 1112)
1 reaction.
The model assigns no subsystems; reactions are grouped by the KEGG pathway of their KEGG reaction, so a group may be only a fragment of its pathway. Arrows are two-way because the pipeline did not curate directions.

1. 2-trans,6-trans-farnesol:NADP+ 1-oxidoreductase (MNXR7098_i), EC 1.1.1.216
   H(+) + (2E,6E)-farnesal + NADPH <-> (2E,6E)-farnesol + NADP(+)  (intracellular)